# De Novo Triacylglycerol Biosynthesis TG(20:3(8Z,11Z,14Z)/22:1(13Z)/22:5(4Z,7Z,10Z,13Z,16Z)) (SMP0076754, PW077770)

Organism: Bos taurus
Category: Metabolic

## Description
A triglyceride (TG, triacylglycerol, TAG, or triacylglyceride) is an ester derived from glycerol and three fatty acids. Triglycerides are the main constituents of body fat in humans and other animals, as well as vegetable fat. They are also present in the blood to enable the bidirectional transference of adipose fat and blood glucose from the liver, and are a major component of human skin oils (Wikipedia). De novo biosynthesis of triglycerides is also known as the phosphatidic acid pathway, and it is mainly associated with the liver and adipose tissue. All membrane-localized enzymes are coloured dark green in the image. First, dihydroxyacetone phosphate (or glycerone phosphate) from glycolysis is used by the cytosolic enzyme glycerol-3-phosphate dehydrogenase [NAD(+)] to synthesize sn-glycerol 3-phosphate. Second, the mitochondrial outer membrane enzyme glycerol-3-phosphate acyltransferase esterifies an acyl-group to the sn-1 position of sn-glycerol 3-phosphate to form 1-acyl-sn-glycerol 3-phosphate (lysophosphatidic acid or LPA). The next three steps are localized to the endoplasmic reticulum membrane. The enzyme 1-acyl-sn-glycerol-3-phosphate acyltransferase converts LPA into phosphatidic acid (1,2-diacyl-sn-glycerol 3-phosphate) by esterifying an acyl-group to the sn-2 position of the glycerol backbone. Next, magnesium-dependent phosphatidate phosphatase catalyzes the conversion of phosphatidic acid into diacylglycerol. Last, the enzyme diacylglycerol O-acyltransferase synthesizes triacylglycerol from diacylglycerol and a fatty acyl-CoA.

## Reactions and transport
1. NADH + Dihydroxyacetone phosphate + Hydrogen Ion => NAD + Glycerol 3-phosphate; catalyst: Glycerol-3-phosphate dehydrogenase [NAD(+)], cytoplasmic (GPD1)
2. Dihomo-gamma-Linolenoyl-CoA + Glycerol 3-phosphate => Coenzyme A + LPA(20:3(8Z,11Z,14Z)/0:0); catalyst: Dihydroxyacetone phosphate acyltransferase (GNPAT)
3. Transport: LPA(20:3(8Z,11Z,14Z)/0:0) [Mitochondrial Outer Membrane] => LPA(20:3(8Z,11Z,14Z)/0:0) [Endoplasmic Reticulum Membrane]
4. LPA(20:3(8Z,11Z,14Z)/0:0) + Erucoyl-CoA => Coenzyme A + PA(20:3(8Z,11Z,14Z)/22:1(13Z)); catalyst: 1-acyl-sn-glycerol-3-phosphate acyltransferase alpha (AGPAT1)
5. Water + PA(20:3(8Z,11Z,14Z)/22:1(13Z)) => DG(20:3(8Z,11Z,14Z)/22:1(13Z)/0:0) + Phosphate; catalyst: Lipin 1 (LPIN1)
6. DG(20:3(8Z,11Z,14Z)/22:1(13Z)/0:0) + Osbondoyl-CoA => Coenzyme A + TG(20:3(8Z,11Z,14Z)/22:1(13Z)/22:5(4Z,7Z,10Z,13Z,16Z)); catalyst: Diacylglycerol O-acyltransferase 1 (DGAT1)

## Linked pathways
Glycolysis via Dihydroxyacetone phosphate

## Proteins
Glycerol-3-phosphate dehydrogenase [NAD(+)], cytoplasmic (GPD1, Q5EA88); Dihydroxyacetone phosphate acyltransferase (GNPAT, A4IF87); Lipin 1 (LPIN1, E1BPE8); Diacylglycerol O-acyltransferase 1 (DGAT1, Q8MK44); 1-acyl-sn-glycerol-3-phosphate acyltransferase alpha (AGPAT1, Q95JH2)

## Metabolites
Coenzyme A; DG(20:3(8Z,11Z,14Z)/22:1(13Z)/0:0); Dihomo-gamma-Linolenoyl-CoA; Dihydroxyacetone phosphate; Erucoyl-CoA; Glycerol 3-phosphate; Hydrogen Ion; LPA(20:3(8Z,11Z,14Z)/0:0); NAD; NADH; Osbondoyl-CoA; PA(20:3(8Z,11Z,14Z)/22:1(13Z)); Phosphate; TG(20:3(8Z,11Z,14Z)/22:1(13Z)/22:5(4Z,7Z,10Z,13Z,16Z)); Water